Cofactor and Prosthetic Group Biosynthesis in Clostridium senegalense JC122 type strain JC122
Subsystem of EMBL GEMs Clostridium senegalense JC122 type strain JC122, a genome-scale metabolic model of Clostridium senegalense JC122 type strain JC122. It holds 83 reactions and 68 genes.
The model file names no subsystems; reactions are grouped by the subsystem or pathway that their identifiers have in BiGG, VMH, KEGG or MetaCyc, so a group may be only a fragment of its pathway.

1. 4-amino-4-deoxychorismate synthase (ADCS), EC 2.6.1.85
   Chorismate + L-Glutamine => 4-amino-4-deoxychorismate + L-Glutamate  (cytosol)
   Genes: WP_010291694.1 and WP_010291695.1

2. 4-aminobenzoate synthase (ADCL), EC 4.1.3.38
   4-amino-4-deoxychorismate => 4-Aminobenzoate + H+ + Pyruvate  (cytosol)
   Genes: WP_010291693.1 or WP_010292896.1

3. 1-deoxy-D-xylulose 5-phosphate synthase (DXPS), EC 2.2.1.7
   Glyceraldehyde 3-phosphate + H+ + Pyruvate => CO2 + 1-deoxy-D-xylulose 5-phosphate  (cytosol)
   Genes: WP_010292258.1

4. 1-deoxy-D-xylulose reductoisomerase (DXPRIi), EC 1.1.1.267
   1-deoxy-D-xylulose 5-phosphate + H+ + Nicotinamide adenine dinucleotide phosphate - reduced => 2-C-methyl-D-erythritol 4-phosphate + Nicotinamide adenine dinucleotide phosphate  (cytosol)
   Genes: WP_010292749.1

5. 2-C-methyl-D-erythritol 4-phosphate cytidylyltransferase (MEPCT), EC 2.7.7.60
   2-C-methyl-D-erythritol 4-phosphate + CTP + H+ => 4-(cytidine 5'-diphospho)-2-C-methyl-D-erythritol + Diphosphate  (cytosol)
   Genes: WP_010295388.1

6. 4-(cytidine 5'-diphospho)-2-C-methyl-D-erythritol kinase (CDPMEK), EC 2.7.1.148
   4-(cytidine 5'-diphospho)-2-C-methyl-D-erythritol + ATP => 2-phospho-4-(cytidine 5'-diphospho)-2-C-methyl-D-erythritol + ADP + H+  (cytosol)
   Genes: WP_010293835.1

7. 2-C-methyl-D-erythritol 2,4-cyclodiphosphate synthase (MECDPS), EC 4.6.1.12
   2-phospho-4-(cytidine 5'-diphospho)-2-C-methyl-D-erythritol => 2-C-methyl-D-erythritol 2,4-cyclodiphosphate + CMP  (cytosol)
   Genes: WP_010293955.1

8. 2C-methyl-D-erythritol 2,4 cyclodiphosphate dehydratase (MECDPDH2)
   2-C-methyl-D-erythritol 2,4-cyclodiphosphate + Nicotinamide adenine dinucleotide - reduced => 1-hydroxy-2-methyl-2-(E)-butenyl 4-diphosphate + H2O + Nicotinamide adenine dinucleotide  (cytosol)
   Genes: WP_010292747.1 or WP_010294076.1

9. 1-hydroxy-2-methyl-2-(E)-butenyl 4-diphosphate reductase (dmpp) (DMPPS), EC 1.17.1.2
   H+ + 1-hydroxy-2-methyl-2-(E)-butenyl 4-diphosphate + Nicotinamide adenine dinucleotide - reduced => Dimethylallyl diphosphate + H2O + Nicotinamide adenine dinucleotide  (cytosol)
   Genes: WP_010293760.1

10. Dimethylallyltranstransferase (DMATT), EC 2.5.1.1
   Dimethylallyl diphosphate + Isopentenyl diphosphate => Geranyl diphosphate + Diphosphate  (cytosol)
   Genes: WP_010292259.1

11. Geranyltranstransferase (GRTT), EC 2.5.1.10
   Geranyl diphosphate + Isopentenyl diphosphate => Farnesyl diphosphate + Diphosphate  (cytosol)
   Genes: WP_010292259.1

12. Octaprenyl pyrophosphate synthase (OCTDPS), EC 2.5.1.90
   Farnesyl diphosphate + 5 Isopentenyl diphosphate => All-trans-Octaprenyl diphosphate + 5 Diphosphate  (cytosol)

13. 1,4-dihydroxy-2-naphthoate octaprenyltransferase (DHNAOT)
   1,4-Dihydroxy-2-naphthoate + All-trans-Octaprenyl diphosphate => 2-Demethylmenaquinone 8 + CO2 + H+ + Diphosphate  (cytosol)

14. S-adenosylmethione:2-demethylmenaquinone methyltransferase (AMMQT8_2)
   2-Demethylmenaquinone 8 + S-Adenosyl-L-methionine => S-Adenosyl-L-homocysteine + H+ + Menaquinone 8  (cytosol)
   Genes: WP_010292008.1

15. Undecaprenyl diphosphate synthase (UDCPDPS), EC 2.5.1, 2.5.1.31, 2.5.1.
   Farnesyl diphosphate + 8 Isopentenyl diphosphate => 8 Diphosphate + Undecaprenyl diphosphate  (cytosol)
   Genes: WP_010292753.1 or WP_010299029.1

16. Isopentenyl-diphosphate D-isomerase (IPDDI), EC 5.3.3.2
   Isopentenyl diphosphate <=> Dimethylallyl diphosphate  (cytosol)
   Genes: WP_010294985.1

17. 1-hydroxy-2-methyl-2-(E)-butenyl 4-diphosphate reductase (ipdp) (IPDPS), EC 1.17.1.2
   H+ + 1-hydroxy-2-methyl-2-(E)-butenyl 4-diphosphate + Nicotinamide adenine dinucleotide - reduced => H2O + Isopentenyl diphosphate + Nicotinamide adenine dinucleotide  (cytosol)
   Genes: WP_010293760.1

18. Thiazole phosphate synthesis (THZPSN)
   ATP + L-Cysteine + 1-deoxy-D-xylulose 5-phosphate + L-Tyrosine => 4-Methyl-5-(2-phosphoethyl)-thiazole + L-Alanine + AMP + CO2 + H+ + H2O + Diphosphate + 4-Hydroxy-benzyl alcohol  (cytosol)
   Genes: WP_010297443.1 or (WP_010293825.1 and WP_010296631.1)

19. Thiamine-phosphate diphosphorylase (TMPPP), EC 2.5.1.3
   2-Methyl-4-amino-5-hydroxymethylpyrimidine diphosphate + 4-Methyl-5-(2-phosphoethyl)-thiazole + H+ => Diphosphate + Thiamin monophosphate  (cytosol)
   Genes: WP_026022368.1 or WP_042316526.1

20. Thiamine-phosphate kinase (TMPK), EC 2.7.4.16
   ATP + Thiamin monophosphate => ADP + Thiamine diphosphate  (cytosol)

21. Acidphosphatase (THMDP), EC 3.1.3.2
   2 H2O + Thiamine diphosphate => H+ + 2 Phosphate + Thiamin  (cytosol)

22. Alanine transaminase (ALATA_L2)
   L-Alanine + Pyridoxal 5'-phosphate => Pyridoxamine 5'-phosphate + Pyruvate  (cytosol)

23. Pyridoxamine 5'-phosphate oxidase (PYAM5PO), EC 1.4.3.5
   H2O + O2 + Pyridoxamine 5'-phosphate => Hydrogen peroxide + Ammonium + Pyridoxal 5'-phosphate  (cytosol)
   Genes: WP_010293366.1

24. Dihydrofolate synthase (DHFS), EC 6.3.2.17
   ATP + Dihydropteroate + L-Glutamate => ADP + 7,8-Dihydrofolate + H+ + Phosphate  (cytosol)
   Genes: WP_010293122.1

25. Dihydrofolate reductase (DHFR), EC 1.5.1.3
   7,8-Dihydrofolate + H+ + Nicotinamide adenine dinucleotide phosphate - reduced <=> Nicotinamide adenine dinucleotide phosphate + 5,6,7,8-Tetrahydrofolate  (cytosol)
   Genes: WP_010294493.1

26. Glutamyl-tRNA synthetase (GLUTRS), EC 6.1.1.24
   ATP + L-Glutamate + TRNA (Glu) => AMP + L-Glutamyl-tRNA(Glu) + Diphosphate  (cytosol)
   Genes: WP_010299803.1

27. Glutamyl-tRNA reductase (GLUTRR), EC 1.2.1.70
   L-Glutamyl-tRNA(Glu) + H+ + Nicotinamide adenine dinucleotide phosphate - reduced => L-Glutamate 1-semialdehyde + Nicotinamide adenine dinucleotide phosphate + TRNA (Glu)  (cytosol)
   Genes: WP_010296482.1

28. Glutamate-1-semialdehyde aminotransferase (G1SAT), EC 5.4.3.8
   L-Glutamate 1-semialdehyde <=> 5-Amino-4-oxopentanoate  (cytosol)
   Genes: WP_010296484.1

29. Porphobilinogen synthase (PPBNGS), EC 4.2.1.24
   2 5-Amino-4-oxopentanoate => H+ + 2 H2O + Porphobilinogen  (cytosol)
   Genes: WP_010296464.1

30. Hydroxymethylbilane synthase (HMBS), EC 4.3.1.8
   H2O + 4 Porphobilinogen => Hydroxymethylbilane + 4 Ammonium  (cytosol)
   Genes: WP_026022362.1

31. Uroporphyrinogen-III synthase (UPP3S), EC 4.2.1.75
   Hydroxymethylbilane => H2O + Uroporphyrinogen III  (cytosol)
   Genes: WP_010296467.1

32. Uroporphyrinogen methyltransferase (UPP3MT), EC 2.1.1.107
   2 S-Adenosyl-L-methionine + Uroporphyrinogen III => 2 S-Adenosyl-L-homocysteine + Dihydrosirohydrochlorin + H+  (cytosol)
   Genes: WP_010296467.1

33. Sirohydrochlorin dehydrogenase (NAD) (SHCHD2), EC 1.3.1.76
   Dihydrosirohydrochlorin + Nicotinamide adenine dinucleotide => H+ + Nicotinamide adenine dinucleotide - reduced + Sirohydrochlorin  (cytosol)
   Genes: WP_026022363.1

34. Sirohydrochlorin ferrochelatase (SHCHF), EC 4.99.1.4
   Fe2+ + Sirohydrochlorin => 3 H+ + Siroheme  (cytosol)
   Genes: WP_026022363.1

35. 4-amino-2-methyl-5-phosphomethylpyrimidine synthetase (AMPMS2)
   5-amino-1-(5-phospho-D-ribosyl)imidazole + H2O + Nicotinamide adenine dinucleotide => 4-Amino-2-methyl-5-phosphomethylpyrimidine + 2 Formate + 3 H+ + Nicotinamide adenine dinucleotide - reduced  (cytosol)
   Genes: WP_010296637.1

36. Phosphomethylpyrimidine kinase (PMPK), EC 2.7.4.7
   4-Amino-2-methyl-5-phosphomethylpyrimidine + ATP => 2-Methyl-4-amino-5-hydroxymethylpyrimidine diphosphate + ADP  (cytosol)
   Genes: WP_010296164.1

37. Aspartate 1-decarboxylase (ASP1DC), EC 4.1.1.15
   L-Aspartate + H+ => Beta-Alanine + CO2  (cytosol)
   Genes: WP_010292104.1

38. Biotin synthase (BTS3r), EC 2.8.1.6
   Dethiobiotin + 2 Sulfur <=> Biotin + Hydrogen sulfide  (cytosol)
   Genes: WP_010297445.1

39. Cyclic pyranopterin monophosphate synthase (CPMPS), EC 4.1.99.18
   GTP + H2O => Cyclic pyranopterin monophosphate + Diphosphate  (cytosol)
   Genes: (WP_010294393.1 and WP_010295090.1) or (WP_010295090.1 and WP_010295093.1)

40. Molybdopterin synthase (MPTS)
   Cyclic pyranopterin monophosphate + Cu2+ + 2 MoaD Protein with thiocarboxylate => 5 H+ + 2 MoaD Protein with carboxylate + Molybdopterin  (cytosol)

41. Molybdopterin synthase sulfurylase (MPTSS)
   ATP + H+ + MoaD Protein with carboxylate => MoaD Protein with bound AMP + Diphosphate  (cytosol)
   Genes: WP_010299670.1

42. MoaD sulfuration (nadh, assumed) (MOADSUx)
   IscS with bound sulfur + MoaD Protein with bound AMP + Nicotinamide adenine dinucleotide - reduced => AMP + IscS sulfur acceptor protein + MoaD Protein with thiocarboxylate + Nicotinamide adenine dinucleotide  (cytosol)

43. ISC Cysteine desulfuration (ICYSDS)
   L-Cysteine + IscS sulfur acceptor protein => L-Alanine + IscS with bound sulfur  (cytosol)
   Genes: WP_010292917.1

44. ISC [2Fe-2S] regeneration (I2FE2SR)
   [2Fe-1S] desulfurated iron-sulfur cluster + IscS with bound sulfur + IscU scaffold protein => 4 H+ + IscS sulfur acceptor protein + IscU with bound [2Fe-2S] cluster  (cytosol)
   Genes: WP_010292915.1 and WP_010292917.1

45. ISC [2Fe-2S] Synthesis II (I2FE2SS2)
   Flavin adenine dinucleotide reduced + 2 Fe2+ + 2 IscS with bound sulfur + IscU with bound [2Fe-2S] cluster => Flavin adenine dinucleotide oxidized + 6 H+ + 2 IscS sulfur acceptor protein + IscU with two bound [2Fe-2S] clusters  (cytosol)
   Genes: WP_010292915.1 and WP_010292917.1

46. ISC [4Fe-4S] Reduction (I4FE4SR)
   Flavin adenine dinucleotide reduced + 2 H+ + IscU with two bound [2Fe-2S] clusters => Flavin adenine dinucleotide oxidized + IscU with bound [4Fe-4S] cluster  (cytosol)
   Genes: WP_010292915.1 or (WP_010292915.1 and WP_010292917.1)

47. ISC [4Fe-4S] Transfer (I4FE4ST)
   4 H+ + IscU with bound [4Fe-4S] cluster => [4Fe-4S] iron-sulfur cluster + IscU scaffold protein  (cytosol)
   Genes: WP_010292915.1 and WP_010292917.1

48. Iron-sulfur cluster damage (peroxide, spontaneous) (FESD1s)
   2 [4Fe-4S] iron-sulfur cluster + 2 H+ + Hydrogen peroxide => 2 [3Fe-4S] damaged iron-sulfur cluster + 2 Fe3+ + 2 H2O  (cytosol)
   Genes: none (spontaneous)

49. Iron-sulfur cluster repair (FESR)
   [3Fe-4S] damaged iron-sulfur cluster + Fe2+ => [4Fe-4S] iron-sulfur cluster  (cytosol)
   Genes: WP_010296663.1

50. Lipoate synthase (LIPOS)
   [4Fe-4S] iron-sulfur cluster + 2 S-Adenosyl-L-methionine + H+ + Nicotinamide adenine dinucleotide + Octanoate (protein bound) => [2Fe-2S] iron-sulfur cluster + 2 5'-Deoxyadenosine + 2 Fe2+ + Lipoate (protein bound) + 2 L-Methionine + Nicotinamide adenine dinucleotide - reduced  (cytosol)
   Genes: WP_010299102.1

51. Biotin synthase (BTS5)
   [2Fe-2S] iron-sulfur cluster + S-Adenosyl-L-methionine + Dethiobiotin => [2Fe-1S] desulfurated iron-sulfur cluster + Biotin + 5'-Deoxyadenosine + H+ + L-Methionine  (cytosol)

52. 5'-deoxyadenosine nuclosidase (5DOAN)
   5'-Deoxyadenosine + H2O => 5'-deoxyribose + Adenine  (cytosol)

53. ISC [2Fe-2S] Transfer (I2FE2ST)
   4 H+ + IscU with bound [2Fe-2S] cluster => [2Fe-2S] iron-sulfur cluster + IscU scaffold protein  (cytosol)
   Genes: WP_010292915.1 and WP_010292917.1

54. Molybdopterin adenylyltransferase (MPTAT), EC 2.7.7.75
   ATP + H+ + Molybdopterin => Adenylated molybdopterin + Diphosphate  (cytosol)
   Genes: WP_010295097.1

55. Bis-molybdenum cofactor synthase (BMOCOS)
   Molybdenum cofactor + Adenylated molybdopterin => AMP + Bis-molybdenum cofactor + Cu2+  (cytosol)
   Genes: WP_010295113.1 or WP_010298191.1

56. Bis-molybdopterin guanine dinucleotide synthase (single GDP) (BMOGDS1)
   Bis-molybdenum cofactor + GTP + H+ => Bis-molybdopterin mono-guanine dinucleotide + Diphosphate  (cytosol)
   Genes: WP_010295095.1 or WP_010295109.1

57. Bis-molybdopterin guanine dinucleotide synthase (BMOGDS2)
   Bis-molybdopterin mono-guanine dinucleotide + GTP + H+ => Bis-molybdopterin guanine dinucleotide + Diphosphate  (cytosol)
   Genes: WP_010295095.1 or WP_010295109.1

58. Molybdenum cofactor synthase (MOCOS)
   2 H+ + Molybdate + Adenylated molybdopterin => AMP + Cu2+ + H2O + Molybdenum cofactor  (cytosol)
   Genes: WP_010295113.1 or WP_010298191.1

59. 2 3 dihydroxybenzoylserine hydrolase (DHBSH_1)
   2,3-dihydroxybenzoylserine + H2O => 2,3-Dihydroxybenzoate + H+ + L-Serine  (cytosol)

60. 2,3-dihydroxybenzoate adenylate synthase (DHBS), EC 2.7.7.58
   2,3-Dihydroxybenzoate + ATP + H+ => (2,3-Dihydroxybenzoyl)adenylate + Diphosphate  (cytosol)
   Genes: WP_010291663.1

61. Enterochelin synthase (ENTCS_1)
   3 (2,3-Dihydroxybenzoyl)adenylate + 3 L-seryl-AMP => 6 AMP + Enterochelin + 6 H+  (cytosol)

62. (L-seryl)adenylate synthase (SERASr)
   ATP + H+ + L-Serine <=> Diphosphate + L-seryl-AMP  (cytosol)

63. GTP cyclohydrolase I (GTPCI), EC 3.5.4.16
   GTP + H2O => 2-Amino-4-hydroxy-6-(erythro-1,2,3-trihydroxypropyl)dihydropteridine triphosphate + Formate + H+  (cytosol)
   Genes: WP_010291692.1

64. Dihydroneopterin triphosphate pyrophosphatase (DNTPPA), EC 3.6.1.67
   2-Amino-4-hydroxy-6-(erythro-1,2,3-trihydroxypropyl)dihydropteridine triphosphate + H2O => Dihydroneopterin monophosphate + H+ + Diphosphate  (cytosol)
   Genes: WP_010292092.1 or WP_010299245.1

65. Dihydroneopterin monophosphate dephosphorylase (DNMPPA), EC 3.6.1.-
   Dihydroneopterin monophosphate + H2O => Dihydroneopterin + Phosphate  (cytosol)
   Genes: WP_010292092.1

66. GTP diphosphokinase (GTPDPK), EC 2.7.6.5
   ATP + GTP => AMP + Guanosine 3'-diphosphate 5'-triphosphate + H+  (cytosol)
   Genes: WP_010292951.1 or WP_010294325.1

67. Guanosine 3'-diphosphate 5'-triphosphate 3'-diphosphatase (GDPTPDP), EC 3.1.7.2
   Guanosine 3'-diphosphate 5'-triphosphate + H2O => GTP + Diphosphate  (cytosol)

68. Hydroxyethylthiazole kinase (HETZK), EC 2.7.1.50
   4-Methyl-5-(2-hydroxyethyl)-thiazole + ATP => 4-Methyl-5-(2-phosphoethyl)-thiazole + ADP + H+  (cytosol)
   Genes: WP_010296162.1

69. Hydroxymethylpyrimidine kinase (ATP) (HMPK1), EC 2.7.1.49
   4-Amino-5-hydroxymethyl-2-methylpyrimidine + ATP => 4-Amino-2-methyl-5-phosphomethylpyrimidine + ADP + H+  (cytosol)
   Genes: WP_010296164.1

70. NAD diphosphatase (NADDP), EC 3.6.1.9
   H2O + Nicotinamide adenine dinucleotide => AMP + 2 H+ + NMN  (cytosol)
   Genes: WP_010294240.1

71. NAD kinase (NADK), EC 2.7.1.23
   ATP + Nicotinamide adenine dinucleotide => ADP + H+ + Nicotinamide adenine dinucleotide phosphate  (cytosol)
   Genes: WP_010292256.1

72. NAD synthase (nh3) (NADS1), EC 6.3.1.5
   ATP + Deamino-NAD+ + Ammonium => AMP + H+ + Nicotinamide adenine dinucleotide + Diphosphate  (cytosol)
   Genes: WP_026022232.1

73. Nicotinamidase (NNAM), EC 3.5.1.19
   H2O + Nicotinamide => Nicotinate + Ammonium  (cytosol)
   Genes: WP_010292522.1

74. Naphthoate synthase (NPHS), EC 4.1.3.36
   O-Succinylbenzoyl-CoA => Coenzyme A + 1,4-Dihydroxy-2-naphthoate  (cytosol)

75. Octanoate non-lipoylated apo domain ligase (OCTNLL)
   ATP + H+ + Octanoate (n-C8:0) => AMP + Octanoate (protein bound) + Diphosphate  (cytosol)
   Genes: WP_010293259.1

76. Pantothenate kinase (PNTK), EC 2.7.1.33
   ATP + (R)-Pantothenate => D-4'-Phosphopantothenate + ADP + H+  (cytosol)
   Genes: WP_010292891.1 or WP_010297674.1

77. Phosphopantothenate-cysteine ligase (PPNCL2), EC 6.3.2.5
   D-4'-Phosphopantothenate + CTP + L-Cysteine => N-((R)-4-Phosphopantothenoyl)-L-cysteine + CMP + H+ + Diphosphate  (cytosol)
   Genes: WP_010292832.1

78. Phosphopantothenoylcysteine decarboxylase (PPCDC), EC 4.1.1.36
   N-((R)-4-Phosphopantothenoyl)-L-cysteine + H+ => CO2 + Pantetheine 4'-phosphate  (cytosol)
   Genes: WP_010292832.1

79. Pantetheine-phosphate adenylyltransferase (PTPATi), EC 2.7.7.3
   ATP + H+ + Pantetheine 4'-phosphate => Dephospho-CoA + Diphosphate  (cytosol)
   Genes: WP_010292804.1

80. Dephospho-CoA kinase (DPCOAK), EC 2.7.1.24
   ATP + Dephospho-CoA => ADP + Coenzyme A + H+  (cytosol)
   Genes: WP_010295507.1

81. Riboflavin kinase (RBFK), EC 2.7.1.26
   ATP + Riboflavin => ADP + FMN + H+  (cytosol)
   Genes: WP_010292731.1

82. FMN adenylyltransferase (FMNAT), EC 2.7.7.2
   ATP + FMN + H+ => Flavin adenine dinucleotide oxidized + Diphosphate  (cytosol)
   Genes: WP_010292731.1

83. FMN reductase (FMNRx), EC 1.5.1.42
   FMN + H+ + Nicotinamide adenine dinucleotide - reduced => Reduced FMN + Nicotinamide adenine dinucleotide  (cytosol)
   Genes: WP_010297497.1

Genes: WP_010291693.1, WP_010292896.1, WP_010291694.1, WP_010291695.1, WP_010292008.1, WP_010296637.1, WP_010292104.1, WP_010295113.1, WP_010298191.1, WP_010295095.1, WP_010295109.1, WP_010297445.1, WP_010293835.1, WP_010294393.1, WP_010295090.1, WP_010295093.1, WP_010291663.1, WP_010294493.1, WP_010293122.1, WP_010292259.1, WP_010293760.1, WP_010292092.1, WP_010299245.1, WP_010295507.1, WP_010292749.1, WP_010292258.1, WP_010296663.1, WP_010292731.1, WP_010297497.1, WP_010296484.1, WP_010296482.1, WP_010299803.1, WP_010291692.1, WP_010292951.1, WP_010294325.1, WP_010296162.1, WP_026022362.1, WP_010296164.1, WP_010292915.1, WP_010292917.1, WP_010294985.1, WP_010299102.1, WP_010292747.1, WP_010294076.1, WP_010293955.1, WP_010295388.1, WP_010295097.1, WP_010299670.1, WP_010294240.1, WP_010292256.1, WP_026022232.1, WP_010292522.1, WP_010293259.1, WP_010292891.1, WP_010297674.1, WP_010296464.1, WP_010292832.1, WP_010292804.1, WP_010293366.1, WP_026022363.1, WP_010297443.1, WP_010293825.1, WP_010296631.1, WP_026022368.1, WP_042316526.1, WP_010292753.1, WP_010299029.1, WP_010296467.1